NAD Metabolism in Mycobacterium tuberculosis H37Rv
Subsystem of Published model iNJ661, a genome-scale metabolic model of Mycobacterium tuberculosis H37Rv. It holds 2 reactions and 2 genes.
The model file names no subsystems; reactions are grouped by the subsystem or pathway that their identifiers have in BiGG, VMH, KEGG or MetaCyc, so a group may be only a fragment of its pathway.

1. NAD synthase (glutamine-hydrolysing) (NADS2), EC 6.3.5.1
   ATP + Deamino-NAD+ + L-Glutamine + H2O -> AMP + L-Glutamate + H+ + Nicotinamide adenine dinucleotide + Diphosphate  (cytosol)
   Genes: nadE [Rv2438c]

2. NAD(P) transhydrogenase (B-specific) (THD1)
   Nicotinamide adenine dinucleotide + Nicotinamide adenine dinucleotide phosphate - reduced <-> Nicotinamide adenine dinucleotide - reduced + Nicotinamide adenine dinucleotide phosphate  (cytosol)
   Genes: sthA [Rv2713]

Genes: nadE, sthA